Purine catabolism in Escherichia coli 99 1781
Subsystem of AGORA2 Escherichia coli 99 1781, a genome-scale metabolic model of Escherichia coli 99 1781, version 2.01. It holds 16 reactions and 21 genes.

- 5-amino-1-(5-phospho-D-ribosyl)imidazole-4-carboxylate + H+ -> 5-amino-1-(5-phospho-D-ribosyl)imidazole + CO2 in the cytosol. 5aizc decarboxylase (EC 4.1.1.21), encoded by (BC65_RS20285 and BC65_RS20280) or BC65_RS20285 or BC65_RS20280.
- 5-Hydroxyisourate + H2O <-> 5-Hydroxy-2-oxo-4-ureido-2,5-dihydro-1H-imidazole-5-carboxylate + H+ in the cytosol. 5-Hydroxyisourate amidohydrolase, encoded by BC65_RS17075 or WP_000126564.1.
- Adenosine + H2O + H+ -> Inosine + Ammonium in the cytosol. Adenosine Deaminase (EC 3.5.4.4), encoded by BC65_RS13605 or WP_000567512.1.
- Inosine + phosphate <-> Hypoxanthine + alpha-D-Ribose 1-phosphate in the cytosol. Purine-Nucleoside Phosphorylase (Inosine) (EC 2.4.2.1, 2.4.2.15), encoded by BC65_RS23065 or WP_000224877.1.
- Deoxyinosine + phosphate <-> 2-Deoxy-D-ribose 1-phosphate + Hypoxanthine in the cytosol. Purine-Nucleoside Phosphorylase (Deoxyinosine) (EC 2.4.2.1, 2.4.2.4), encoded by BC65_RS23065 or WP_000224877.1.
- 2-deoxyadenosine + phosphate <-> 2-Deoxy-D-ribose 1-phosphate + Adenine in the cytosol. Purine-Nucleoside Phosphorylase (Deoxyadenosine) (EC 2.4.2.1), encoded by BC65_RS23065 or WP_000224877.1.
- Deoxyguanosine + phosphate <-> 2-Deoxy-D-ribose 1-phosphate + Guanine in the cytosol. Purine-Nucleoside Phosphorylase (Deoxyguanosine) (EC 2.4.2.1, 2.4.2.4), encoded by BC65_RS23065 or WP_000224877.1.
- Guanine + H2O + H+ -> Ammonium + Xanthine in the cytosol. Guanine Deaminase (EC 3.5.4.3), encoded by (BC65_RS06605 or WP_000012247.1) or (BC65_RS13605 or WP_000567512.1).
- Diphosphate + Xanthosine 5-phosphate <-> 5-Phospho-alpha-D-ribose 1-diphosphate + Xanthine in the cytosol. Xanthine phosphoribosyltransferase, reversible (EC 2.4.2.22, 2.4.2.8), encoded by BC65_RS22375 or BC65_RS21725 or WP_001291990.1.
- H2O + NAD+ + Xanthine -> H+ + NADH + Urate in the cytosol. Xanthine:NAD+ Oxidoreductase (EC 1.17.1.4), encoded by BC65_RS21540 or (BC65_RS06675 and BC65_RS06680 and BC65_RS06685).
- Guanosine + phosphate <-> Guanine + alpha-D-Ribose 1-phosphate in the cytosol. Purine-Nucleoside Phosphorylase (Guanosine) (EC 2.4.2.1, 2.4.2.15), encoded by BC65_RS23065 or WP_000224877.1.
- Nebularine + phosphate <-> Purine + alpha-D-Ribose 1-phosphate in the cytosol. Purine nucleoside:orthophosphate ribosyltransferase, encoded by WP_000224877.1.
- Adenosine + H2O -> Adenine + D-ribose in the cytosol. adenosine hydrolase (EC 3.2.2.8), encoded by BC65_RS22840 or BC65_RS10425.
- H2O + IMP -> Inosine + phosphate in the cytosol. 5-Nucleotidase (IMP) (EC 3.1.3.5, 3.1.3.99), encoded by BC65_RS20515.
- NAD+ + (-)-Ureidoglycolate -> H+ + NADH + Oxalureate in the cytosol. ureidoglycolate dehydrogenase (EC 1.1.1.154), encoded by BC65_RS20310 or BC65_RS20310.
- NADP+ + (-)-Ureidoglycolate <-> H+ + NADPH + Oxalureate in the cytosol. (S)-urdglyc[c]:nad[c]P+ oxidoreductase (EC 1.1.1.154), encoded by BC65_RS20310 or BC65_RS20310.

Genes: BC65_RS20285, BC65_RS20280, BC65_RS17075, WP_000126564.1, BC65_RS13605, WP_000567512.1, BC65_RS22840, BC65_RS10425, BC65_RS06605, WP_000012247.1, BC65_RS20515, WP_000224877.1, BC65_RS23065, BC65_RS20310, BC65_RS22375, BC65_RS21725, WP_001291990.1, BC65_RS21540, BC65_RS06675, BC65_RS06680, BC65_RS06685